One subsystem of Path2Models BMID000000142741, a genome-scale metabolic model of Neisseria meningitidis serogroup B (strain M04-240196): 14 reactions and 10 genes.
The model assigns no subsystems; reactions are grouped by the KEGG pathway of their KEGG reaction, so a group may be only a fragment of its pathway. Arrows are two-way because the pipeline did not curate directions.

- CO(2) + D-ribulose 5-phosphate(2-) + NADPH <=> 6-phosphonatooxy-D-gluconate + NADP(+) in the intracellular. 6-phospho-D-gluconate:NADP+ 2-oxidoreductase (decarboxylating) (EC 1.1.1.-, 1.1.1.44), encoded by NMBM04240196_0016. KEGG R01528.
- H(+) + 6-O-phosphono-D-glucono-1,5-lactone + NADPH <=> NADP(+) + beta-D-glucose 6-phosphate(2-) in the intracellular. D-glucose-6-phosphate:NADP+ 1-oxidoreductase (EC 1.1.1.49), encoded by NMBM04240196_0814. KEGG R00835, R02736.
- CO(2) + 2-oxoglutarate + NADPH <=> NADP(+) + isocitrate(3-) in the intracellular. Isocitrate:NADP+ oxidoreductase (decarboxylating) (EC 1.1.1.42), encoded by NMBM04240196_1240. KEGG R00267.
- H(+) + 5'-S-methyl-5'-thioadenosine + spermine(4+) <=> spermidine(3+) + S-adenosylmethioninaminium in the intracellular. S-adenosylmethioninamine:spermidine 3-aminopropyltransferase (EC 2.5.1.16, 2.5.1.22), encoded by NMBM04240196_1297. KEGG R02869.
- H(+) + spermidine(3+) + 5'-S-methyl-5'-thioadenosine <=> putrescine + S-adenosylmethioninaminium in the intracellular. S-adenosylmethioninamine:putrescine 3-aminopropyltransferase (EC 2.5.1.16), encoded by NMBM04240196_1297. KEGG R01920.
- H(+) + 5'-S-methyl-5'-thioadenosine + aminopropylcadaverine <=> S-adenosylmethioninaminium + cadaverine in the intracellular. S-adenosylmethioninamine:cadaverine 3-aminopropyltransferase (EC 2.5.1.16), encoded by NMBM04240196_1297. KEGG R08359.
- H2O + R-S-Glutathione <=> H(+) + R-S-Cysteinylglycine + L-glutamate in the intracellular. (5-Glutamyl)-peptide:amino-acid 5-glutamyltransferase (EC 2.3.2.2), encoded by NMBM04240196_1105. KEGG R03916.
- H2O + R-S-Cysteinylglycine <=> S-alkyl-L-cysteine + glycine in the intracellular. R04951 (EC 3.4.11.1, 3.4.11.2, 3.4.11.23, 3.4.13.-), encoded by NMBM04240196_0800 or NMBM04240196_0660. KEGG R04951.
- H(+) + glutathione + ADP + phosphate <=> glycine + ATP + L-gamma-glutamyl-L-cysteinate(1-) in the intracellular. gamma-L-glutamyl-L-cysteine:glycine ligase (ADP-forming) (EC 6.3.2.3), encoded by NMBM04240196_0670. KEGG R00497.
- H(+) + L-gamma-glutamyl-L-cysteinate(1-) + ADP + phosphate <=> ATP + L-cysteine zwitterion + L-glutamate in the intracellular. L-glutamate:L-cysteine gamma-ligase (ADP-forming) (EC 6.3.2.2), encoded by NMBM04240196_1123. KEGG R00894.
- H2O + L-cysteinylglycine <=> glycine + L-cysteine zwitterion in the intracellular. L-cysteinylglycine dipeptidase (EC 3.4.11.1, 3.4.11.2, 3.4.11.23, 3.4.13.-, 3.4.13.18, 3.4.13.3), encoded by NMBM04240196_0800 or NMBM04240196_0660. KEGG R00899.
- H2O + glutathione <=> L-cysteinylglycine + L-glutamate in the intracellular. glutathione gamma-glutamylaminopeptidase (EC 2.3.2.2, 3.4.11.4, 3.4.19.13), encoded by NMBM04240196_1105. KEGG R00494.
- H(+) + an L-amino acid + glutathione <=> 5-L-glutamyl amino acid + L-cysteinylglycine in the intracellular. glutathione:L-amino-acid 5-glutamyltransferase (EC 2.3.2.2), encoded by NMBM04240196_1105. KEGG R01262.
- hydrogen peroxide + 2 glutathione <=> glutathione disulfide(2-) + 2 H2O in the intracellular. glutathione:hydrogen-peroxide oxidoreductase (EC 1.11.1.9), encoded by NMBM04240196_0603. KEGG R00274.

Subsystem: Glutathione metabolism